AGORA2 Methyloversatilis universalis FAM5: Transport, periplasmatic
Organism: Methyloversatilis universalis FAM5
214 reactions.
Reactions are grouped by the subsystem they have in other AGORA2 strains.

1. L-dopa diffusion extracellular to periplasm (34DHPHEtex)
   L-dopa [extracellular] ⇌ L-dopa [periplasm]

2. L-Dopa transport in via proton symport, periplasmatic (34DHPHEt2pp)
   L-dopa [periplasm] + H+ [periplasm] → L-dopa [cytoplasm] + H+ [cytoplasm]

3. 3-methyl-2-oxopentanoate diffusion extracellular to periplasm (3MOPtex)
   3-methyl-2-oxopentanoate [extracellular] ⇌ 3-methyl-2-oxopentanoate [periplasm]

4. 3-Methyl-2-oxopentanoate transport via proton symport reversible, periplasmatic (3MOPt2rpp)
   3-methyl-2-oxopentanoate [periplasm] + H+ [periplasm] ⇌ 3-methyl-2-oxopentanoate [cytoplasm] + H+ [cytoplasm]

5. 4-Aminobenzoate diffusion extracellular to periplasm (4ABZtex)
   4-Aminobenzoate [extracellular] ⇌ 4-Aminobenzoate [periplasm]

6. 4-aminobenzoic acid transport via proton symport, periplasmatic (4ABZt2pp)
   4-Aminobenzoate [periplasm] + H+ [periplasm] → 4-Aminobenzoate [cytoplasm] + H+ [cytoplasm]

7. 5-hydroxy-L-tryptophan diffusion extracellular to periplasm (5HTRPtex)
   5-hydroxy-L-tryptophan [extracellular] ⇌ 5-hydroxy-L-tryptophan [periplasm]

8. L-Dopa transport in via proton symport, periplasmatic (5HTRPt2pp)
   5-hydroxy-L-tryptophan [periplasm] + H+ [periplasm] → 5-hydroxy-L-tryptophan [cytoplasm] + H+ [cytoplasm]

9. acetaldehyde diffusion extracellular to periplasm (ACALDtex)
   Acetaldehyde [extracellular] ⇌ Acetaldehyde [periplasm]

10. Acetaldehyde Reversible Transport, periplasmatic (ACALDtpp)
   Acetaldehyde [periplasm] ⇌ Acetaldehyde [cytoplasm]

11. N-acetyl-D-glucosamine diffusion extracellular to periplasm (ACGAMtex)
   N-acetyl-D-glucosamine [extracellular] ⇌ N-acetyl-D-glucosamine [periplasm]

12. N-Acetyl-D-glucosamine transport via PEP:Pyr PTS, periplasmatic (ACGAptspp)
   N-acetyl-D-glucosamine [periplasm] + Phosphoenolpyruvate [cytoplasm] → N-acetyl-D-glucosamine 6-phosphate(2-) [cytoplasm] + Pyruvate [cytoplasm]

13. acetate diffusion extracellular to periplasm (ACtex)
   Acetate [extracellular] ⇌ Acetate [periplasm]

14. acetate transporter, periplasmatic (ACtrpp)
   Acetate [periplasm] ⇌ Acetate [cytoplasm]

15. Adenosylcobalamin diffusion extracellular to periplasm (ADOCBLtex)
   Adenosylcobalamin [extracellular] ⇌ Adenosylcobalamin [periplasm]

16. Adenosylcobalamin transport via ABC system, periplasmatic (ADOCBLabcpp)
   Adenosylcobalamin [periplasm] + ATP [cytoplasm] + H2O [cytoplasm] → Adenosylcobalamin [cytoplasm] + ADP [cytoplasm] + H+ [cytoplasm] + phosphate [cytoplasm]

17. L-alanyl-L-aspartate diffusion extracellular to periplasm (ALAASPtex)
   L-alanyl-L-aspartate [extracellular] ⇌ L-alanyl-L-aspartate [periplasm]

18. L-alanyl-L-aspartate transport via ABC system, periplasmatic (ALAASPabcpp)
   L-alanyl-L-aspartate [periplasm] + ATP [cytoplasm] + H2O [cytoplasm] → ADP [cytoplasm] + L-alanyl-L-aspartate [cytoplasm] + H+ [cytoplasm] + phosphate [cytoplasm]

19. L-alanyl-L-glutamine diffusion extracellular to periplasm (ALAGLNtex)
   L-alanyl-L-glutamine [extracellular] ⇌ L-alanyl-L-glutamine [periplasm]

20. L-alanyl-L-glutamine transport via ABC system, periplasmatic (ALAGLNabcpp)
   L-alanyl-L-glutamine [periplasm] + ATP [cytoplasm] + H2O [cytoplasm] → ADP [cytoplasm] + L-alanyl-L-glutamine [cytoplasm] + H+ [cytoplasm] + phosphate [cytoplasm]

21. L-alanyl-L-glutamate diffusion extracellular to periplasm (ALAGLUtex)
   L-alanyl-L-glutamate [extracellular] ⇌ L-alanyl-L-glutamate [periplasm]

22. L-alanyl-L-glutamate transport via ABC system, periplasmatic (ALAGLUabcpp)
   L-alanyl-L-glutamate [periplasm] + ATP [cytoplasm] + H2O [cytoplasm] → ADP [cytoplasm] + L-alanyl-L-glutamate [cytoplasm] + H+ [cytoplasm] + phosphate [cytoplasm]

23. L-alanylglycine diffusion extracellular to periplasm (ALAGLYtex)
   L-alanylglycine [extracellular] ⇌ L-alanylglycine [periplasm]

24. L-alanylglycine transport via ABC system, periplasmatic (ALAGLYabcpp)
   L-alanylglycine [periplasm] + ATP [cytoplasm] + H2O [cytoplasm] → ADP [cytoplasm] + L-alanylglycine [cytoplasm] + H+ [cytoplasm] + phosphate [cytoplasm]

25. L-alanyl-L-histidine diffusion extracellular to periplasm (ALAHIStex)
   L-alanyl-L-histidine [extracellular] ⇌ L-alanyl-L-histidine [periplasm]

26. L-alanyl-L-histidine transport via ABC system, periplasmatic (ALAHISabcpp)
   L-alanyl-L-histidine [periplasm] + ATP [cytoplasm] + H2O [cytoplasm] → ADP [cytoplasm] + L-alanyl-L-histidine [cytoplasm] + H+ [cytoplasm] + phosphate [cytoplasm]

27. L-alanyl-L-leucine diffusion extracellular to periplasm (ALALEUtex)
   L-alanyl-L-leucine [extracellular] ⇌ L-alanyl-L-leucine [periplasm]

28. L-alanyl-L-leucine transport via ABC system, periplasmatic (ALALEUabcpp)
   L-alanyl-L-leucine [periplasm] + ATP [cytoplasm] + H2O [cytoplasm] → ADP [cytoplasm] + L-alanyl-L-leucine [cytoplasm] + H+ [cytoplasm] + phosphate [cytoplasm]

29. L-alanyl-L-threonine diffusion extracellular to periplasm (ALATHRtex)
   L-alanyl-L-threonine [extracellular] ⇌ L-alanyl-L-threonine [periplasm]

30. L-alanyl-L-threonine transport via ABC system, periplasmatic (ALATHRabcpp)
   L-alanyl-L-threonine [periplasm] + ATP [cytoplasm] + H2O [cytoplasm] → ADP [cytoplasm] + L-alanyl-L-threonine [cytoplasm] + H+ [cytoplasm] + phosphate [cytoplasm]

31. L-alanine diffusion extracellular to periplasm (ALA_Ltex)
   L-alanine [extracellular] ⇌ L-alanine [periplasm]

32. L-Alanine Reversible Transport via Proton Symport, periplasmatic (ALAt2rpp)
   L-alanine [periplasm] + H+ [periplasm] ⇌ L-alanine [cytoplasm] + H+ [cytoplasm]

33. Arbutin diffusion extracellular to periplasm (ARBTtex)
   Arbutin [extracellular] ⇌ Arbutin [periplasm]

34. arbutin transport via PEP:Pyr PTS, periplasmatic (ARBTptspp)
   Arbutin [periplasm] + Phosphoenolpyruvate [cytoplasm] → Arbutin 6-phosphate [cytoplasm] + Pyruvate [cytoplasm]

35. butanesulfonate diffusion extracellular to periplasm (BUTSO3tex)
   butanesulfonate [extracellular] ⇌ butanesulfonate [periplasm]

36. butanesulfonate transport via ABC system, periplasmatic (BUTSO3abcpp)
   ATP [cytoplasm] + butanesulfonate [periplasm] + H2O [cytoplasm] → ADP [cytoplasm] + butanesulfonate [cytoplasm] + H+ [cytoplasm] + phosphate [cytoplasm]

37. butyrate diffusion extracellular to periplasm (BUTtex)
   Butyrate [extracellular] ⇌ Butyrate [periplasm]

38. Butyrate transport via proton symport, periplasmatic (BUTt2pp)
   Butyrate [periplasm] + H+ [periplasm] → Butyrate [cytoplasm] + H+ [cytoplasm]

39. Benzamide transport via proton symport, periplasm (BZAMt2rpp)
   Benzamide [periplasm] + H+ [periplasm] ⇌ Benzamide [cytoplasm] + H+ [cytoplasm]

40. beta-glucuronidase reaction product export Benzoate, periplasmatic (BZtepp)
   benzoate [cytoplasm] → benzoate [periplasm]

41. benzoate diffusion extracellular to periplasm (BZtex)
   benzoate [extracellular] ⇌ benzoate [periplasm]

42. calcium(2+) diffusion extracellular to periplasm (CA2tex), EC 3.6.3.8
   calcium(2+) [extracellular] ⇌ calcium(2+) [periplasm]

43. Calcium transport via proton antiport, irreversible, periplasmatic (CAt4ipp)
   calcium(2+) [periplasm] + H+ [cytoplasm] → calcium(2+) [cytoplasm] + H+ [periplasm]

44. Cob(I)alamin diffusion extracellular to periplasm (CBL1tex)
   Cob(I)alamin [extracellular] ⇌ Cob(I)alamin [periplasm]

45. Cob(1)alamin transport via ABC system, periplasmatic (CBL1abcpp), EC 3.6.3.33
   ATP [cytoplasm] + Cob(I)alamin [periplasm] + H2O [cytoplasm] → ADP [cytoplasm] + Cob(I)alamin [cytoplasm] + H+ [cytoplasm] + phosphate [cytoplasm]

46. Cob(II)alamin diffusion extracellular to periplasm (CBL2tex)
   Cob(II)alamin [extracellular] ⇌ Cob(II)alamin [periplasm]

47. Cob(II)alamin transport via ABC system, periplasmatic (CBL2abcpp)
   ATP [cytoplasm] + Cob(II)alamin [periplasm] + H2O [cytoplasm] → ADP [cytoplasm] + Cob(II)alamin [cytoplasm] + H+ [cytoplasm] + phosphate [cytoplasm]

48. cadmium transport out via ABC system, periplasmatic (CD2abc1pp)
   ATP [cytoplasm] + Cadmium [cytoplasm] + H2O [cytoplasm] → ADP [cytoplasm] + Cadmium [periplasm] + H+ [cytoplasm] + phosphate [cytoplasm]

49. Cadmium diffusion extracellular to periplasm (CD2tex)
   Cadmium [extracellular] ⇌ Cadmium [periplasm]

50. L-cysteinylglycine diffusion extracellular to periplasm (CGLYtex)
   L-cysteinylglycine [extracellular] ⇌ L-cysteinylglycine [periplasm]

51. L-cysteinylglycine transport via ABC system, periplasmatic (CGLYabcpp)
   ATP [cytoplasm] + L-cysteinylglycine [periplasm] + H2O [cytoplasm] → ADP [cytoplasm] + L-cysteinylglycine [cytoplasm] + H+ [cytoplasm] + phosphate [cytoplasm]

52. Chloride diffusion extracellular to periplasm (CLtex)
   Chloride [extracellular] ⇌ Chloride [periplasm]

53. Major Facilitator(MFS) TCDB:2.A.1.14.6, periplasmatic (r2137pp)
   Chloride [periplasm] ⇌ Chloride [cytoplasm]

54. carbon dioxide diffusion extracellular to periplasm (CO2tex)
   CO2 [extracellular] ⇌ CO2 [periplasm]

55. CO2 Transporter via Diffusion, periplasmatic (CO2tpp)
   CO2 [periplasm] ⇌ CO2 [cytoplasm]

56. Co2+ diffusion extracellular to periplasm (COBALT2tex)
   Co2+ [extracellular] ⇌ Co2+ [periplasm]

57. cobalt transport in/out via permease (no H+), periplasmatic (COBALTt5pp)
   Co2+ [cytoplasm] ⇌ Co2+ [periplasm]

58. Cu2+ diffusion extracellular to periplasm (CU2tex)
   Cu2+ [extracellular] ⇌ Cu2+ [periplasm]

59. Copper transport via ABC system, periplasmatic (Cuabcpp)
   ATP [cytoplasm] + Cu2+ [periplasm] + H2O [cytoplasm] → ADP [cytoplasm] + Cu2+ [cytoplasm] + H+ [cytoplasm] + phosphate [cytoplasm]

60. Copper export via ATPase, periplasmatic (Cut1pp)
   ATP [cytoplasm] + Cu2+ [cytoplasm] + H2O [cytoplasm] → ADP [cytoplasm] + Cu2+ [periplasm] + H+ [cytoplasm] + phosphate [cytoplasm]

61. Dopamine transport out via proton symport, periplasmatic (DOPAt2pp)
   Dopamine [cytoplasm] + H+ [cytoplasm] → Dopamine [periplasm] + H+ [periplasm]

62. Dopamine diffusion extracellular to periplasm (DOPAtex)
   Dopamine [extracellular] ⇌ Dopamine [periplasm]

63. etha[c] diffusion extracellular to periplasm (ETHAtex)
   Ethanolamine [extracellular] ⇌ Ethanolamine [periplasm]

64. Ethanolamine transport in via proton symport, periplasmatic (ETHAt2pp)
   Ethanolamine [periplasm] + H+ [periplasm] → Ethanolamine [cytoplasm] + H+ [cytoplasm]

65. ethanesulfonate diffusion extracellular to periplasm (ETHSO3tex)
   ethanesulfonate [extracellular] ⇌ ethanesulfonate [periplasm]

66. ethanesulfonate transport via ABC system, periplasmatic (ETHSO3abcpp)
   ATP [cytoplasm] + ethanesulfonate [periplasm] + H2O [cytoplasm] → ADP [cytoplasm] + ethanesulfonate [cytoplasm] + H+ [cytoplasm] + phosphate [cytoplasm]

67. ethanol diffusion extracellular to periplasm (ETOHtex)
   Ethanol [extracellular] ⇌ Ethanol [periplasm]

68. ethanol reversible transport via proton symport, periplasmatic (ETOHt2rpp)
   Ethanol [periplasm] + H+ [periplasm] ⇌ Ethanol [cytoplasm] + H+ [cytoplasm]

69. Fe2+ diffusion extracellular to periplasm (FE2tex)
   Fe2+ [extracellular] ⇌ Fe2+ [periplasm]

70. iron (II) transport via ABC system, periplasmatic (FE2abcpp)
   ATP [cytoplasm] + Fe2+ [periplasm] + H2O [cytoplasm] → ADP [cytoplasm] + Fe2+ [cytoplasm] + H+ [cytoplasm] + phosphate [cytoplasm]

71. Fe3+ diffusion extracellular to periplasm (FE3tex)
   Fe3+ [extracellular] ⇌ Fe3+ [periplasm]

72. iron (III) transport via ABC system, periplasmatic (FE3abcpp), EC 3.6.3.30
   ATP [cytoplasm] + Fe3+ [periplasm] + H2O [cytoplasm] → ADP [cytoplasm] + Fe3+ [cytoplasm] + H+ [cytoplasm] + phosphate [cytoplasm]

73. Formate diffusion extracellular to periplasm (FORtex)
   Formate [extracellular] ⇌ Formate [periplasm]

74. formate transport in via proton symport, periplasmatic (FORt2rpp)
   Formate [periplasm] + H+ [periplasm] ⇌ Formate [cytoplasm] + H+ [cytoplasm]

75. D-Fructose diffusion extracellular to periplasm (FRUtex)
   D-Fructose [extracellular] ⇌ D-Fructose [periplasm]

76. D-fructose transport via PEP:Pyr PTS, periplasmatic (FRUptspp)
   D-Fructose [periplasm] + Phosphoenolpyruvate [cytoplasm] → D-Fructose 1-phosphate [cytoplasm] + Pyruvate [cytoplasm]

77. Fumarate diffusion extracellular to periplasm (FUMtex)
   Fumarate [extracellular] ⇌ Fumarate [periplasm]

78. fumarate reversible transport via symport, periplasmatic (FUMt2rpp)
   Fumarate [periplasm] + H+ [periplasm] ⇌ Fumarate [cytoplasm] + H+ [cytoplasm]

79. galactitol diffusion extracellular to periplasm (GALTtex)
   galactitol [extracellular] ⇌ galactitol [periplasm]

80. Galactitol transport via PEP:Pyr PTS, periplasmatic (GALTptspp)
   galactitol [periplasm] + Phosphoenolpyruvate [cytoplasm] → Galactitol 1-phosphate [cytoplasm] + Pyruvate [cytoplasm]

81. D-Glucosamine diffusion extracellular to periplasm (GAMtex)
   D-Glucosamine [extracellular] ⇌ D-Glucosamine [periplasm]

82. D-glucosamine transport via PEP:Pyr PTS, periplasmatic (GAMptspp)
   D-Glucosamine [periplasm] + Phosphoenolpyruvate [cytoplasm] → D-Glucosamine 6-phosphate [cytoplasm] + Pyruvate [cytoplasm]

83. D-glucose diffusion extracellular to periplasm (GLC_Dtex)
   D-glucose [extracellular] ⇌ D-glucose [periplasm]

84. D-glucose transport via PEP:Pyr PTS, periplasmatic (GLCptspp)
   D-glucose [periplasm] + Phosphoenolpyruvate [cytoplasm] → D-Glucose 6-phosphate [cytoplasm] + Pyruvate [cytoplasm]

85. L-glutamate diffusion extracellular to periplasm (GLU_Ltex)
   L-glutamate [extracellular] ⇌ L-glutamate [periplasm]

86. L-glutamate transport via proton symport, reversible, periplasmatic (GLUt2rpp)
   L-glutamate [periplasm] + H+ [periplasm] ⇌ L-glutamate [cytoplasm] + H+ [cytoplasm]

87. Na+/glutamate symport (reversible), periplasmatic (GLUt4rpp)
   L-glutamate [periplasm] + Sodium [periplasm] ⇌ L-glutamate [cytoplasm] + Sodium [cytoplasm]

88. Glycyl-L-asparagine diffusion extracellular to periplasm (GLYASNtex)
   Glycyl-L-asparagine [extracellular] ⇌ Glycyl-L-asparagine [periplasm]

89. Glycyl-L-asparagine transport via ABC system, periplasmatic (GLYASNabcpp)
   ATP [cytoplasm] + Glycyl-L-asparagine [periplasm] + H2O [cytoplasm] → ADP [cytoplasm] + Glycyl-L-asparagine [cytoplasm] + H+ [cytoplasm] + phosphate [cytoplasm]

90. Glycyl-L-aspartate diffusion extracellular to periplasm (GLYASPtex)
   Glycyl-L-aspartate [extracellular] ⇌ Glycyl-L-aspartate [periplasm]

91. Glycyl-L-aspartate transport via ABC system, periplasmatic (GLYASPabcpp)
   ATP [cytoplasm] + Glycyl-L-aspartate [periplasm] + H2O [cytoplasm] → ADP [cytoplasm] + Glycyl-L-aspartate [cytoplasm] + H+ [cytoplasm] + phosphate [cytoplasm]

92. Gly-Cys diffusion extracellular to periplasm (GLYCYStex)
   Gly-Cys [extracellular] ⇌ Gly-Cys [periplasm]

93. Gly-Cys ABC transporter, periplasmatic (GLYCYSabcpp)
   ATP [cytoplasm] + Gly-Cys [periplasm] + H2O [cytoplasm] → ADP [cytoplasm] + Gly-Cys [cytoplasm] + H+ [cytoplasm] + phosphate [cytoplasm]

94. Glycyl-L-glutamine diffusion extracellular to periplasm (GLYGLNtex)
   Glycyl-L-glutamine [extracellular] ⇌ Glycyl-L-glutamine [periplasm]

95. Glycyl-L-glutamine transport via ABC system, periplasmatic (GLYGLNabcpp)
   ATP [cytoplasm] + Glycyl-L-glutamine [periplasm] + H2O [cytoplasm] → ADP [cytoplasm] + Glycyl-L-glutamine [cytoplasm] + H+ [cytoplasm] + phosphate [cytoplasm]

96. Glycyl-L-glutamate diffusion extracellular to periplasm (GLYGLUtex)
   Glycyl-L-glutamate [extracellular] ⇌ Glycyl-L-glutamate [periplasm]

97. Glycyl-L-glutamate transport via ABC system, periplasmatic (GLYGLUabcpp)
   ATP [cytoplasm] + Glycyl-L-glutamate [periplasm] + H2O [cytoplasm] → ADP [cytoplasm] + Glycyl-L-glutamate [cytoplasm] + H+ [cytoplasm] + phosphate [cytoplasm]

98. Glycylleucine diffusion extracellular to periplasm (GLYLEUtex)
   Glycylleucine [extracellular] ⇌ Glycylleucine [periplasm]

99. Transport of Glycylleucine by the Apical Pept1 Amino Acid Transporters, periplasmatic (GLYLEUPEPT1tcpp)
   Glycylleucine [periplasm] + H+ [periplasm] → Glycylleucine [cytoplasm] + H+ [cytoplasm]

100. Glycyl-L-methionine diffusion extracellular to periplasm (GLYMETtex)
   Glycyl-L-methionine [extracellular] ⇌ Glycyl-L-methionine [periplasm]

101. Glycyl-L-methionine transport via ABC system, periplasmatic (GLYMETabcpp)
   ATP [cytoplasm] + Glycyl-L-methionine [periplasm] + H2O [cytoplasm] → ADP [cytoplasm] + Glycyl-L-methionine [cytoplasm] + H+ [cytoplasm] + phosphate [cytoplasm]

102. Glycylphenylalanine diffusion extracellular to periplasm (GLYPHEtex)
   Glycylphenylalanine [extracellular] ⇌ Glycylphenylalanine [periplasm]

103. Glycyl-L-phenylalanine transport via ABC system, periplasmatic (GLYPHEabcpp)
   ATP [cytoplasm] + Glycylphenylalanine [periplasm] + H2O [cytoplasm] → ADP [cytoplasm] + Glycylphenylalanine [cytoplasm] + H+ [cytoplasm] + phosphate [cytoplasm]

104. Glycylproline diffusion extracellular to periplasm (GLYPROtex)
   Glycylproline [extracellular] ⇌ Glycylproline [periplasm]

105. Glycyl-L-proline transport via ABC system, periplasmatic (GLYPROabcpp)
   ATP [cytoplasm] + Glycylproline [periplasm] + H2O [cytoplasm] → ADP [cytoplasm] + Glycylproline [cytoplasm] + H+ [cytoplasm] + phosphate [cytoplasm]

106. Glycyl-L-tyrosine diffusion extracellular to periplasm (GLYTYRtex)
   Glycyl-L-tyrosine [extracellular] ⇌ Glycyl-L-tyrosine [periplasm]

107. Glycyl-L-tyrosine transport via ABC system, periplasmatic (GLYTYRabcpp)
   ATP [cytoplasm] + Glycyl-L-tyrosine [periplasm] + H2O [cytoplasm] → ADP [cytoplasm] + Glycyl-L-tyrosine [cytoplasm] + H+ [cytoplasm] + phosphate [cytoplasm]

108. Water diffusion extracellular to periplasm (H2Otex)
   H2O [extracellular] ⇌ H2O [periplasm]

109. H2O Transport via Diffusion, periplasmatic (H2Otpp)
   H2O [periplasm] ⇌ H2O [cytoplasm]

110. hexanesulfonate diffusion extracellular to periplasm (HEXStex)
   hexanesulfonate [extracellular] ⇌ hexanesulfonate [periplasm]

111. hexanesulfonate transport via ABC system, periplasmatic (HEXSabcpp)
   ATP [cytoplasm] + H2O [cytoplasm] + hexanesulfonate [periplasm] → ADP [cytoplasm] + H+ [cytoplasm] + hexanesulfonate [cytoplasm] + phosphate [cytoplasm]

112. Mercury (Hg+2) ABC transporter, periplasmatic (HG2abcpp)
   ATP [cytoplasm] + H2O [cytoplasm] + Hg2+ [cytoplasm] → ADP [cytoplasm] + H+ [cytoplasm] + Hg2+ [periplasm] + phosphate [cytoplasm]

113. Hg2+ diffusion extracellular to periplasm (HG2tex)
   Hg2+ [extracellular] ⇌ Hg2+ [periplasm]

114. proton diffusion extracellular to periplasm (Htex)
   H+ [extracellular] ⇌ H+ [periplasm]

115. L-isoleucine diffusion extracellular to periplasm (ILE_Ltex)
   L-isoleucine [extracellular] ⇌ L-isoleucine [periplasm]

116. L-isoleucine transport via ABC system, periplasmatic (ILEabcpp)
   ATP [cytoplasm] + H2O [cytoplasm] + L-isoleucine [periplasm] → ADP [cytoplasm] + H+ [cytoplasm] + L-isoleucine [cytoplasm] + phosphate [cytoplasm]

117. Isethionic acid diffusion extracellular to periplasm (ISETACtex)
   Isethionic acid [extracellular] ⇌ Isethionic acid [periplasm]

118. isethionate transport via ABC system, periplasmatic (ISETACabcpp)
   ATP [cytoplasm] + H2O [cytoplasm] + Isethionic acid [periplasm] → ADP [cytoplasm] + H+ [cytoplasm] + Isethionic acid [cytoplasm] + phosphate [cytoplasm]

119. potassium diffusion extracellular to periplasm (Ktex)
   potassium [extracellular] ⇌ potassium [periplasm]

120. potassium transport via uniport reversible (facilitated diffusion), periplasmatic (Kt1rpp)
   potassium [periplasm] ⇌ potassium [cytoplasm]

121. potassium proton antiporter irreversible, periplasmatic (Kt3pp)
   H+ [periplasm] + potassium [cytoplasm] → H+ [cytoplasm] + potassium [periplasm]

122. ZN2t4, periplasmatic (ZN2t4pp)
   H+ [periplasm] + potassium [periplasm] + Zinc [cytoplasm] ⇌ H+ [cytoplasm] + potassium [cytoplasm] + Zinc [periplasm]

123. Zinc diffusion extracellular to periplasm (ZN2tex)
   Zinc [extracellular] ⇌ Zinc [periplasm]

124. L-cysteate(1-) diffusion extracellular to periplasm (LCYSTtex)
   L-cysteate(1-) [extracellular] ⇌ L-cysteate(1-) [periplasm]

125. L-cysteate transport via ABC system, periplasmatic (LCYSTabcpp)
   L-cysteate(1-) [periplasm] + ATP [cytoplasm] + H2O [cytoplasm] → L-cysteate(1-) [cytoplasm] + ADP [cytoplasm] + H+ [cytoplasm] + phosphate [cytoplasm]

126. L-leucine diffusion extracellular to periplasm (LEU_Ltex)
   L-leucine [extracellular] ⇌ L-leucine [periplasm]

127. L-leucine transport via ABC system, periplasmatic (LEUabcpp)
   ATP [cytoplasm] + H2O [cytoplasm] + L-leucine [periplasm] → ADP [cytoplasm] + H+ [cytoplasm] + L-leucine [cytoplasm] + phosphate [cytoplasm]

128. Maltose diffusion extracellular to periplasm (MALTtex)
   Maltose [extracellular] ⇌ Maltose [periplasm]

129. maltose transport via PEP:Pyr PTS, periplasmatic (MALTptspp)
   Maltose [periplasm] + Phosphoenolpyruvate [cytoplasm] → Maltose 6-phosphate [cytoplasm] + Pyruvate [cytoplasm]

130. D-Mannose diffusion extracellular to periplasm (MANtex)
   D-Mannose [extracellular] ⇌ D-Mannose [periplasm]

131. D-mannose transport via PEP:Pyr PTS, periplasmatic (MANptspp)
   D-Mannose [periplasm] + Phosphoenolpyruvate [cytoplasm] → D-Mannose 6-phosphate [cytoplasm] + Pyruvate [cytoplasm]

132. methanol diffusion extracellular to periplasm (MEOHtex)
   methanol [extracellular] ⇌ methanol [periplasm]

133. Methanol Diffusion, periplasmatic (MEOHt2pp)
   methanol [periplasm] ⇌ methanol [cytoplasm]

134. L-methionyl-L-alanine diffusion extracellular to periplasm (METALAtex)
   L-methionyl-L-alanine [extracellular] ⇌ L-methionyl-L-alanine [periplasm]

135. L-methionyl-L-alanine transport via ABC system, periplasmatic (METALAabcpp)
   ATP [cytoplasm] + H2O [cytoplasm] + L-methionyl-L-alanine [periplasm] → ADP [cytoplasm] + H+ [cytoplasm] + L-methionyl-L-alanine [cytoplasm] + phosphate [cytoplasm]

136. L-methionine diffusion extracellular to periplasm (MET_Ltex)
   L-methionine [extracellular] ⇌ L-methionine [periplasm]

137. L-methionine transport via ABC system, periplasmatic (METabcpp)
   ATP [cytoplasm] + H2O [cytoplasm] + L-methionine [periplasm] → ADP [cytoplasm] + H+ [cytoplasm] + L-methionine [cytoplasm] + phosphate [cytoplasm]

138. magnesium diffusion extracellular to periplasm (MG2tex)
   magnesium [extracellular] ⇌ magnesium [periplasm]

139. magnesium transport via ABC system, periplasmatic (MG2abcpp)
   ATP [cytoplasm] + H2O [cytoplasm] + magnesium [periplasm] → ADP [cytoplasm] + H+ [cytoplasm] + magnesium [cytoplasm] + phosphate [cytoplasm]

140. magnesium transport in/out via permease (no H+), periplasmatic (MGt5pp)
   magnesium [cytoplasm] ⇌ magnesium [periplasm]

141. Menaquinone Secretion/ Uptake (Menaquinone 8), periplasmatic (MK8tpp)
   Menaquinone 8 [cytoplasm] ⇌ Menaquinone 8 [periplasm]

142. Menaquinone 8 diffusion extracellular to periplasm (MQN8tex)
   Menaquinone 8 [extracellular] ⇌ Menaquinone 8 [periplasm]

143. Mn2+ diffusion extracellular to periplasm (MN2tex)
   Mn2+ [extracellular] ⇌ Mn2+ [periplasm]

144. manganese transport in via proton symport, periplasmatic (MNt2pp)
   H+ [periplasm] + Mn2+ [periplasm] → H+ [cytoplasm] + Mn2+ [cytoplasm]

145. D-Mannitol diffusion extracellular to periplasm (MNLtex)
   D-Mannitol [extracellular] ⇌ D-Mannitol [periplasm]

146. mannitol transport via PEP:Pyr PTS, periplasmatic (MNLptspp)
   D-Mannitol [periplasm] + Phosphoenolpyruvate [cytoplasm] → D-Mannitol 1-phosphate [cytoplasm] + Pyruvate [cytoplasm]

147. 3-(n-Morpholino)Propanesulfonic Acid diffusion extracellular to periplasm (MOPStex)
   3-(n-Morpholino)Propanesulfonic Acid [extracellular] ⇌ 3-(n-Morpholino)Propanesulfonic Acid [periplasm]

148. MOPS transport via ABC system, periplasmatic (MOPSabcpp)
   ATP [cytoplasm] + H2O [cytoplasm] + 3-(n-Morpholino)Propanesulfonic Acid [periplasm] → ADP [cytoplasm] + H+ [cytoplasm] + 3-(n-Morpholino)Propanesulfonic Acid [cytoplasm] + phosphate [cytoplasm]

149. methanesulfonate diffusion extracellular to periplasm (MSO3tex)
   methanesulfonate [extracellular] ⇌ methanesulfonate [periplasm]

150. methanesulfonate transport via ABC system (periplasm), periplasmatic (MSO3abcpp)
   ATP [cytoplasm] + H2O [cytoplasm] + methanesulfonate [periplasm] → ADP [cytoplasm] + H+ [cytoplasm] + methanesulfonate [cytoplasm] + phosphate [cytoplasm]

151. Sodium diffusion extracellular to periplasm (NA1tex)
   Sodium [extracellular] ⇌ Sodium [periplasm]

152. Nicotinic acid transport by proton symport reversible, periplasmatic (NACt2rpp)
   H+ [cytoplasm] + Nicotinate [cytoplasm] ⇌ H+ [periplasm] + Nicotinate [periplasm]

153. Nicotinate diffusion extracellular to periplasm (NACtex)
   Nicotinate [extracellular] ⇌ Nicotinate [periplasm]

154. Transport of Ammonium ion, periplasmatic (NH4tbpp)
   Ammonium [periplasm] ⇌ Ammonium [cytoplasm]

155. Ammonium diffusion extracellular to periplasm (NH4tex)
   Ammonium [extracellular] ⇌ Ammonium [periplasm]

156. Nitrite diffusion extracellular to periplasm (NO2tex)
   Nitrite [extracellular] ⇌ Nitrite [periplasm]

157. Nitrate diffusion extracellular to periplasm (NO3tex)
   Nitrate [extracellular] ⇌ Nitrate [periplasm]

158. nitrate transport via ABC system, periplasmatic (NO3abcpp), EC 3.6.3.26
   ATP [cytoplasm] + H2O [cytoplasm] + Nitrate [periplasm] → ADP [cytoplasm] + H+ [cytoplasm] + Nitrate [cytoplasm] + phosphate [cytoplasm]

159. nitrate transport in via proton symport, periplasmatic (NO3t2pp)
   H+ [periplasm] + Nitrate [periplasm] → H+ [cytoplasm] + Nitrate [cytoplasm]

160. nitrate transport in via nitrite antiport, periplasmatic (NO3t7pp)
   Nitrite [cytoplasm] + Nitrate [periplasm] → Nitrite [periplasm] + Nitrate [cytoplasm]

161. O2 diffusion extracellular to periplasm (O2tex)
   O2 [extracellular] ⇌ O2 [periplasm]

162. O2 Transport (Diffusion), periplasmatic (O2tpp)
   O2 [periplasm] ⇌ O2 [cytoplasm]

163. octadecanoate (n-C18:0) diffusion extracellular to periplasm (OCDCAtex)
   octadecanoate (n-C18:0) [extracellular] ⇌ octadecanoate (n-C18:0) [periplasm]

164. Octadecanoate transport via proton symport, periplasmatic (OCDCAt2pp)
   H+ [periplasm] + octadecanoate (n-C18:0) [periplasm] → H+ [cytoplasm] + octadecanoate (n-C18:0) [cytoplasm]

165. Oxalate secretion by diffusion, periplasmatic (OXAtepp)
   oxalate(2-) [cytoplasm] → oxalate(2-) [periplasm]

166. oxalate(2-) diffusion extracellular to periplasm (OXAtex)
   oxalate(2-) [extracellular] ⇌ oxalate(2-) [periplasm]

167. Lead diffusion extracellular to periplasm (PBtex)
   Lead [extracellular] ⇌ Lead [periplasm]

168. Lead (Pb+2) ABC transporter, periplasmatic (PBtpp)
   ATP [cytoplasm] + H2O [cytoplasm] + Lead [cytoplasm] → ADP [cytoplasm] + H+ [cytoplasm] + Lead [periplasm] + phosphate [cytoplasm]

169. Protoheme diffusion extracellular to periplasm (PHEMEtex)
   Protoheme [extracellular] ⇌ Protoheme [periplasm]

170. Heme transport via ABC system, periplasmatic (HEMEtipp)
   ATP [cytoplasm] + H2O [cytoplasm] + Protoheme [periplasm] → ADP [cytoplasm] + H+ [cytoplasm] + Protoheme [cytoplasm] + phosphate [cytoplasm]

171. L-phenylalanine diffusion extracellular to periplasm (PHE_Ltex)
   L-phenylalanine [extracellular] ⇌ L-phenylalanine [periplasm]

172. Pimelate diffusion extracellular to periplasm (PIMEtex)
   Pimelate [extracellular] ⇌ Pimelate [periplasm]

173. pimelate transport via diffusion, reversible, periplasmatic (PIMEtrpp)
   Pimelate [periplasm] ⇌ Pimelate [cytoplasm]

174. phosphate transport via ABC system, periplasmatic (PIabcpp)
   ATP [cytoplasm] + H2O [cytoplasm] + phosphate [periplasm] → ADP [cytoplasm] + H+ [cytoplasm] + 2 phosphate [cytoplasm]

175. hydrogenphosphate diffusion extracellular to periplasm (PItex)
   phosphate [extracellular] ⇌ phosphate [periplasm]

176. propionate diffusion extracellular to periplasm (PPAtex)
   Propionate [extracellular] ⇌ Propionate [periplasm]

177. propionate transport in via proton symport irreversible, periplasmatic (PPAt2ipp)
   H+ [periplasm] + Propionate [periplasm] → H+ [cytoplasm] + Propionate [cytoplasm]

178. Pyridoxamine diffusion extracellular to periplasm (PYDAMtex)
   Pyridoxamine [extracellular] ⇌ Pyridoxamine [periplasm]

179. Pyridoxamine transport via ECF transporter, periplasmatic (PYDAMabcpp)
   ATP [cytoplasm] + H2O [cytoplasm] + Pyridoxamine [periplasm] → ADP [cytoplasm] + H+ [cytoplasm] + phosphate [cytoplasm] + Pyridoxamine [cytoplasm]

180. Pyridoxine diffusion extracellular to periplasm (PYDXNtex)
   Pyridoxine [extracellular] ⇌ Pyridoxine [periplasm]

181. Pyridoxine transport via ECF transporter, periplasmatic (PYDXNabcpp)
   ATP [cytoplasm] + H2O [cytoplasm] + Pyridoxine [periplasm] → ADP [cytoplasm] + H+ [cytoplasm] + phosphate [cytoplasm] + Pyridoxine [cytoplasm]

182. Pyridoxal diffusion extracellular to periplasm (PYDXtex)
   Pyridoxal [extracellular] ⇌ Pyridoxal [periplasm]

183. Pyridoxal transport via ECF transporter, periplasmatic (PYDXabcpp)
   ATP [cytoplasm] + H2O [cytoplasm] + Pyridoxal [periplasm] → ADP [cytoplasm] + H+ [cytoplasm] + phosphate [cytoplasm] + Pyridoxal [cytoplasm]

184. Riboflavin diffusion extracellular to periplasm (RIBFLVtex)
   Riboflavin [extracellular] ⇌ Riboflavin [periplasm]

185. riboflavin transport in via proton symport reversible, periplasmatic (RIBFLVt2rpp)
   H+ [periplasm] + Riboflavin [periplasm] ⇌ H+ [cytoplasm] + Riboflavin [cytoplasm]

186. Salicin diffusion extracellular to periplasm (SALCNtex)
   Salicin [extracellular] ⇌ Salicin [periplasm]

187. salicin transport via PEP:Pyr PTS, periplasmatic (SALCptspp)
   Phosphoenolpyruvate [cytoplasm] + Salicin [periplasm] → Pyruvate [cytoplasm] + Salicin 6-phosphate [cytoplasm]

188. D-glucitol diffusion extracellular to periplasm (SBT_Dtex)
   D-glucitol [extracellular] ⇌ D-glucitol [periplasm]

189. D sorbitol transport via PEPPyr PTS, periplasmatic (SBTptspp)
   Phosphoenolpyruvate [cytoplasm] + D-glucitol [periplasm] → Pyruvate [cytoplasm] + D-Sorbitol 6-phosphate [cytoplasm]

190. sulfate diffusion extracellular to periplasm (SO4tex)
   sulfate [extracellular] ⇌ sulfate [periplasm]

191. sulfate transport in via proton symport, periplasmatic (SO4t2pp)
   H+ [periplasm] + sulfate [periplasm] ⇌ H+ [cytoplasm] + sulfate [cytoplasm]

192. sulfate transport via ABC system, periplasmatic (SULabcpp), EC 3.6.3.25
   ATP [cytoplasm] + H2O [cytoplasm] + sulfate [periplasm] → ADP [cytoplasm] + H+ [cytoplasm] + phosphate [cytoplasm] + sulfate [cytoplasm]

193. Spermidine diffusion extracellular to periplasm (SPMDtex)
   Spermidine [extracellular] ⇌ Spermidine [periplasm]

194. spermidine transport via ABC system, periplasmatic (SPMDabcpp), EC 3.6.3.31
   ATP [cytoplasm] + H2O [cytoplasm] + Spermidine [periplasm] → ADP [cytoplasm] + H+ [cytoplasm] + phosphate [cytoplasm] + Spermidine [cytoplasm]

195. Dopamine transport out via proton symport, periplasmatic (SRTNt2pp)
   H+ [cytoplasm] + Serotonin [cytoplasm] → H+ [periplasm] + Serotonin [periplasm]

196. serotonin(1+) diffusion extracellular to periplasm (SRTNtex)
   Serotonin [extracellular] ⇌ Serotonin [periplasm]

197. Succinate diffusion extracellular to periplasm (SUCCtex)
   Succinate [extracellular] ⇌ Succinate [periplasm]

198. succinate transport via proton symport, periplasmatic (SUCCt2rpp)
   H+ [periplasm] + Succinate [periplasm] ⇌ H+ [cytoplasm] + Succinate [cytoplasm]

199. Sucrose diffusion extracellular to periplasm (SUCRtex)
   Sucrose [extracellular] ⇌ Sucrose [periplasm]

200. sucrose transport via PEP:Pyr PTS, periplasmatic (SUCptspp)
   Phosphoenolpyruvate [cytoplasm] + Sucrose [periplasm] → Pyruvate [cytoplasm] + Sucrose 6-phosphate [cytoplasm]

201. sulfoacetate diffusion extracellular to periplasm (SULFACtex)
   sulfoacetate [extracellular] ⇌ sulfoacetate [periplasm]

202. sulfoacetate transport via ABC system, periplasmatic (SULFACabcpp)
   ATP [cytoplasm] + H2O [cytoplasm] + sulfoacetate [periplasm] → ADP [cytoplasm] + H+ [cytoplasm] + phosphate [cytoplasm] + sulfoacetate [cytoplasm]

203. Taurine diffusion extracellular to periplasm (TAURtex)
   Taurine [extracellular] ⇌ Taurine [periplasm]

204. taurine transport via ABC system, periplasmatic (TAURabcpp), EC 3.6.3.36
   ATP [cytoplasm] + H2O [cytoplasm] + Taurine [periplasm] → ADP [cytoplasm] + H+ [cytoplasm] + phosphate [cytoplasm] + Taurine [cytoplasm]

205. Trehalose diffusion extracellular to periplasm (TREtex)
   Trehalose [extracellular] ⇌ Trehalose [periplasm]

206. trehalose transport via PEP:Pyr PTS, periplasmatic (TREptspp), EC 2.7.1.69
   Phosphoenolpyruvate [cytoplasm] + Trehalose [periplasm] → Pyruvate [cytoplasm] + alpha,alpha-Trehalose 6-phosphate [cytoplasm]

207. Tryptamine transport out via proton symport, periplasmatic (TRYPTAt2pp)
   H+ [cytoplasm] + Tryptamine [cytoplasm] → H+ [periplasm] + Tryptamine [periplasm]

208. Tryptamine diffusion extracellular to periplasm (TRYPTAtex)
   Tryptamine [extracellular] ⇌ Tryptamine [periplasm]

209. thiosulfate(2-) diffusion extracellular to periplasm (TSULtex)
   thiosulfate(2-) [extracellular] ⇌ thiosulfate(2-) [periplasm]

210. thiosulfate transport via ABC system, periplasmatic (TSULabcpp), EC 3.6.3.25
   ATP [cytoplasm] + H2O [cytoplasm] + thiosulfate(2-) [periplasm] → ADP [cytoplasm] + H+ [cytoplasm] + phosphate [cytoplasm] + thiosulfate(2-) [cytoplasm]

211. tetradecanoate (n-C14:0) diffusion extracellular to periplasm (TTDCAtex)
   tetradecanoate (n-C14:0) [extracellular] ⇌ tetradecanoate (n-C14:0) [periplasm]

212. Tetradecanoate transport via proton symport, periplasmatic (TTDCAt2pp)
   H+ [periplasm] + tetradecanoate (n-C14:0) [periplasm] → H+ [cytoplasm] + tetradecanoate (n-C14:0) [cytoplasm]

213. L-valine diffusion extracellular to periplasm (VAL_Ltex)
   L-valine [extracellular] ⇌ L-valine [periplasm]

214. L-valine transport via ABC system, periplasmatic (VALabcpp)
   ATP [cytoplasm] + H2O [cytoplasm] + L-valine [periplasm] → ADP [cytoplasm] + H+ [cytoplasm] + phosphate [cytoplasm] + L-valine [cytoplasm]